Pathway: Riboflavin metabolism - Methanothermobacter sp. MT-2
KEGG pathway metz00740
Organism: Methanothermobacter sp. MT-2 (Prokaryotes > Archaea > Methanobacteriota > Methanothermobacter)
Projected from a reference pathway through KEGG orthologs, so not all of it need apply to this organism.
Class: Metabolism > Metabolism of cofactors and vitamins

[Riboflavin biosynthesis, fungi, GTP => riboflavin/FMN/FAD (module M00911, partly present)]
Step 1: GTP => 2,5-Diamino-6-(5-phospho-D-ribosylamino)pyrimidin-4(3H)-one. Reaction R00425. No gene is listed for this step.
Step 2: 2,5-Diamino-6-(5-phospho-D-ribosylamino)pyrimidin-4(3H)-one => 2,5-Diamino-6-(5-phospho-D-ribitylamino)pyrimidin-4(3H)-one. 2,5-Diamino-6-(5-phospho-D-ribosylamino)pyrimidin-4(3H)-one + NADH + H+ <=> 2,5-Diamino-6-(5-phospho-D-ribitylamino)pyrimidin-4(3H)-one + NAD+ (R09375, EC 1.1.1.302). Catalysed by 2,5-diamino-6-(ribosylamino)-4(3H)-pyrimidinone 5'-phosphate reductase: METMT2_0679. Alternatively: 2,5-Diamino-6-(5-phospho-D-ribosylamino)pyrimidin-4(3H)-one + NADPH + H+ <=> 2,5-Diamino-6-(5-phospho-D-ribitylamino)pyrimidin-4(3H)-one + NADP+ (R09376, EC 1.1.1.302). Catalysed by 2,5-diamino-6-(ribosylamino)-4(3H)-pyrimidinone 5'-phosphate reductase: METMT2_0679.
Step 3: 2,5-Diamino-6-(5-phospho-D-ribitylamino)pyrimidin-4(3H)-one => 5-Amino-6-(5'-phospho-D-ribitylamino)uracil. Reaction R09377. No gene is listed for this step.
Step 4: 5-Amino-6-(5'-phospho-D-ribitylamino)uracil => 5-Amino-6-(1-D-ribitylamino)uracil. Reaction R07280. No gene is listed for this step.
Step 5: New starting compound: D-Ribulose 5-phosphate => L-3,4-Dihydroxybutan-2-one 4-phosphate. D-Ribulose 5-phosphate <=> L-3,4-Dihydroxybutan-2-one 4-phosphate + Formate (R07281, EC 4.1.99.12). Catalysed by 3,4-dihydroxy 2-butanone 4-phosphate synthase: METMT2_1349.
Step 6: 5-Amino-6-(1-D-ribitylamino)uracil + L-3,4-Dihydroxybutan-2-one 4-phosphate => 6,7-Dimethyl-8-(D-ribityl)lumazine. 5-Amino-6-(1-D-ribitylamino)uracil + L-3,4-Dihydroxybutan-2-one 4-phosphate <=> 6,7-Dimethyl-8-(D-ribityl)lumazine + 2 H2O + Orthophosphate (R04457, EC 2.5.1.78). Catalysed by 6,7-dimethyl-8-ribityllumazine synthase: METMT2_0055.
Step 7: 6,7-Dimethyl-8-(D-ribityl)lumazine => Riboflavin. 2 6,7-Dimethyl-8-(D-ribityl)lumazine <=> Riboflavin + 5-Amino-6-(1-D-ribitylamino)uracil (R00066, EC 2.5.1.9). Catalysed by riboflavin synthase: METMT2_0331.
Step 8: Riboflavin => FMN. Reaction R00549. No gene is listed for this step.
Step 9: FMN => FAD. ATP + FMN <=> Diphosphate + FAD (R00161, EC 2.7.7.2). Catalysed by FAD synthetase: METMT2_0916.

[Further reactions]
- GTP => 2-Amino-5-formylamino-6-(5-phospho-D-ribosylamino)pyrimidin-4(3H)-one. GTP + 3 H2O <=> 2-Amino-5-formylamino-6-(5-phospho-D-ribosylamino)pyrimidin-4(3H)-one + 2 Orthophosphate (R07306, EC 3.5.4.29). Catalysed by GTP cyclohydrolase IIa: METMT2_1043.
- 2-Amino-5-formylamino-6-(5-phospho-D-ribosylamino)pyrimidin-4(3H)-one => 2,5-Diamino-6-(5-phospho-D-ribosylamino)pyrimidin-4(3H)-one. 2-Amino-5-formylamino-6-(5-phospho-D-ribosylamino)pyrimidin-4(3H)-one + H2O <=> 2,5-Diamino-6-(5-phospho-D-ribosylamino)pyrimidin-4(3H)-one + Formate (R09374, EC 3.5.1.102). Catalysed by 2-amino-5-formylamino-6-ribosylaminopyrimidin-4(3H)-one 5'-monophosphate deformylase: METMT2_0415.
- Riboflavin => FMN. CTP + Riboflavin <=> CDP + FMN (R08574, EC 2.7.1.161). Catalysed by riboflavin kinase, archaea type: METMT2_1348.
- Dimethylallyl phosphate + Reduced FMN => Prenylated FMNH2. Dimethylallyl phosphate + Reduced FMN <=> Prenylated FMNH2 + Orthophosphate (R11225, EC 2.5.1.129). Catalysed by flavin prenyltransferase: METMT2_0517.
